A KEGG organism pathway
Organism: Promicromonospora sp. MS192 (Prokaryotes > Bacteria > Actinomycetota > Promicromonospora)
Projected from a reference pathway through KEGG orthologs, so not all of it need apply to this organism.
Only part of this genome's gene assignments is listed here.

[Reactions]
beta-Alanine => Pantothenate. ATP + (R)-Pantoate + beta-Alanine <=> AMP + Diphosphate + Pantothenate (R02473, EC 6.3.2.1). Catalysed by pantoate--beta-alanine ligase: panC (ACO229_23975).
L-Aspartate => beta-Alanine. L-Aspartate <=> beta-Alanine + CO2 (R00489, EC 4.1.1.11). Catalysed by aspartate 1-decarboxylase: panD (ACO229_23980).
1,3-Diaminopropane => 3-Aminopropanal. 1,3-Diaminopropane + Oxygen + H2O <=> 3-Aminopropanal + Ammonia + Hydrogen peroxide (R03139, EC 1.4.3.21). Catalysed by primary-amine oxidase: ACO229_18380.

Name of this pathway: beta-Alanine metabolism - Promicromonospora sp. MS192
KEGG pathway proz00410
Class: Metabolism > Metabolism of other amino acids
